One subsystem of Brevundimonas-naejangsanensis (paromita98/RECONSTRUCTION-OF-GENOME-SCALE-METABOLIC-MODEL), a genome-scale metabolic model of Brevundimonas naejangsanensis: 7 reactions and 1 gene.

- ATP + FMN ⇌ PPi + FAD in the cytosol. ATP:FMN adenylyltransferase (EC 2.7.7.2), no gene assigned. KEGG R00161; MetaNetX MNXR95501.
- H2O + H+ + 2,5-Diamino-6-(5'-phosphoribosylamino)-4-pyrimidineone → NH3 + 5-Amino-6--5-phosphoribosylaminouracil in the cytosol. 2,5-Diamino-6-hydroxy-4-(5-phosphoribosylamino)-pyrimidine 2-aminohydrolase (EC 3.5.4.26), no gene assigned. KEGG R03459; MetaNetX MNXR97435.
- D-Ribulose5-phosphate → H+ + Formate + 3-4-dihydroxy-2-butanone4-phosphate in the cytosol. D-ribulose 5-phosphate formate-lyase (L-3,4-dihydroxybutan-2-one 4-phosphate-forming) (EC 4.1.99.12), encoded by NZ_CP032707_1_2801640_2800576. KEGG R07281; MetaNetX MNXR97178.
- 4--1-D-Ribitylamino-5-aminouracil + 3-4-dihydroxy-2-butanone4-phosphate ⇌ 2 H2O + Phosphate + H+ + 6-7-Dimethyl-8--1-D-ribityllumazine in the cytosol. 5-amino-6-(D-ribitylamino)uracil butanedionetransferase (EC 2.5.1.78), no gene assigned. KEGG R04457; MetaNetX MNXR97501.
- H+ + 2 6-7-Dimethyl-8--1-D-ribityllumazine → Riboflavin + 4--1-D-Ribitylamino-5-aminouracil in the cytosol. 6,7-Dimethyl-8-(1-D-ribityl)lumazine:6,7-dimethyl-8-(1-D-ribityl)lumazine 2,3-butanediyltransferase (EC 2.5.1.9), no gene assigned. KEGG R00066; MetaNetX MNXR103430.
- H2O + H+ + 2,5-diamino-6-ribitylamino-4(3H)-pyrimidinone 5'-phosphate → NH3 + 5-Amino-6--5-phosphoribitylaminouracil in the cytosol. 2,5-diamino-6-ribitylamino-4(3H)-pyrimidinone 5'-phosphate deaminase (EC 3.5.4.26), no gene assigned. KEGG R09377; MetaNetX MNXR112805.
- H2O + 5-Amino-6--5-phosphoribitylaminouracil → Phosphate + 4--1-D-Ribitylamino-5-aminouracil in the cytosol. pyrimidine phosphatase (EC 3.1.3.104), no gene assigned. KEGG R07280; MetaNetX MNXR96145.

Subsystem: flavin biosynthesis II (archaea)